One subsystem of blankName (QuantitativeBiology/ai-hackathon-humangem), a genome-scale metabolic model of Homo sapiens: 78 reactions and 60 genes.

- H+ + phenylalanine -> CO2 + phenethylamine in the cytosol. L-phenylalanine carboxy-lyase (phenylethylamine-forming) (EC 4.1.1.28), encoded by DDC. Rhea 19717; KEGG R00699; MetaNetX MNXR102650.
- H2O + O2 + phenethylamine -> H+ + H2O2 + NH3 + phenylacetaldehyde in the cytosol. Phenethylamine:oxygen oxidoreductase (deaminating) (EC 1.4.3.4, 1.4.3.21), encoded by AOC1 or MAOB or AOC3 or AOC2 or MAOA. Rhea 25265; KEGG R02613; MetaNetX MNXR102461.
- H2O + NAD+ + phenylacetaldehyde -> 2 H+ + NADH + phenylacetate in the cytosol. Phenylacetaldehyde:NAD+ oxidoreductase (EC 1.2.1.5, 1.2.1.39), encoded by ALDH3B1 or ALDH3A1 or ALDH3B2 or ALDH1A3. PMID 15230339. Rhea 21392; KEGG R02536; MetaNetX MNXR95743.
- 2 H+ + NADPH + phenylacetate <-> H2O + NADP+ + phenylacetaldehyde in the cytosol. Aldehyde:NADP+ oxidoreductase (EC 1.2.1.5), encoded by ALDH3B1 or ALDH3A1 or ALDH3B2 or ALDH1A3. PMID 17379813, 18621017. KEGG R02537; MetaNetX MNXR95742.
- H+ + NADPH + O2 + phenethylamine -> H2O + NADP+ + tyramine in the cytosol. Formation of Tyraminium, no gene assigned. PMID 23683503.
- PAPS + tyramine -> H+ + PAP + tyramine-O-sulfate in the cytosol. MAR08535 (EC 2.8.2.1), encoded by SULT1A1 or SULT1A2 or SULT1A4 or SULT1A3. MetaNetX MNXR104984.
- H+ + NADPH + O2 + tyramine -> dopamine + H2O + NADP+ in the cytosol. Formation of Dopamine, no gene assigned. PMID 23683503.
- dopamine + PAPS -> dopamine-3-O-sulfate + H+ + PAP in the cytosol. MAR07689 (EC 2.8.2.1), encoded by SULT1A1 or SULT1A2 or SULT1A4 or SULT1A3. MetaNetX MNXR97755.
- dopamine + PAPS -> H+ + PAP + Dopamine 4-O-Sulphate in the cytosol. Dopamine 4-O-Sulfotransferase (EC 2.8.2.1), encoded by SULT1A1 or SULT1A3. PMID 23683503.
- dopamine + UDP-glucuronate -> H+ + UDP + Dopamine-4-O-Glucuronide in the cytosol. Dopamine 4-O-Glucuronidation (EC 2.4.1.17), encoded by (CHPF and CHSY1) or CSGALNACT1 or CSGALNACT2 or CHSY3. PMID 19116261.
- dopamine + UDP-glucuronate -> H+ + UDP + Dopamine-3-O-Glucuronide in the cytosol. Dopamine 3-O-Glucuronidation (EC 2.4.1.17), encoded by (CHPF and CHSY1) or CSGALNACT1 or CSGALNACT2 or CHSY3. PMID 23683503.
- 2 dopamine + O2 -> 2 dopamine-O-quinone + 2 H2O in the cytosol. Tyrosinase: Dopamine Oxidation (EC 1.14.18.1), encoded by TYR. PMID 10563835.
- dopamine-O-quinone + H2O2 -> H2O + 6-Hydroxydopamine-Quinone in the cytosol. Dopamine-O-Quinone Oxidase, no gene assigned. PMID 10563835.
- cysteine + dopamine-O-quinone -> 5-S-Cysteinyldopamine in the cytosol. Dopamine-O-Quinone Cysteine Addition, no gene assigned. PMID 9952424.
- homogentisate + NADPH + O2 -> CO2 + gentisate aldehyde + H2O + NADP+ in the cytosol. MAR04702 (EC 4.1.1.-), no gene assigned. KEGG R02518; MetaNetX MNXR107561.
- gentisate aldehyde + H2O + NAD+ -> 2,5-dihydroxybenzoate + 2 H+ + NADH in the cytosol. Gentisate aldehyde:NAD+ oxidoreductase (EC 1.2.1.29), encoded by AOX1. PMID 11569919, 16143537. KEGG R02655; MetaNetX MNXR105348.
- gentisate aldehyde + H2O + O2 -> 2,5-dihydroxybenzoate + H+ + H2O2 in the cytosol. MAR04704 (EC 1.2.3.1), encoded by AOX1. PMID 11569919, 16143537. KEGG R02657; MetaNetX MNXR105349.
- H+ + NADPH + O2 -> H2O2 + NADP+ in the cytosol. NADPH:oxygen oxidoreductase (EC 1.11.1.-, 1.6.3.1), encoded by DUOX1 or DUOX2. Rhea 11261, 11260; KEGG R07172; MetaNetX MNXR100492.
- noradrenaline + PAPS -> H+ + norepinephrine sulfate + PAP in the cytosol. MAR08094, encoded by SULT1A3. MetaNetX MNXR102016.
- H2O + methylamine + O2 -> formaldehyde + H+ + H2O2 + NH3 in the cytosol. methylamine:oxygen oxidoreductase (deaminating) (copper-containing) (EC 1.4.3.6, 1.4.3.21, 1.4.3.22), encoded by AOC1 or AOC3 or AOC2. PMID 11136547, 14715500, 9131641. Rhea 59421, 59420; KEGG R06154; MetaNetX MNXR101406.
- formaldehyde + GSH <-> hydroxymethylglutathione in the cytosol. S-(hydroxymethyl)glutathione formaldehyde-lyase (glutathione-forming) (EC 4.4.1.22), encoded by HMGCL. Rhea 22488; KEGG R06982; MetaNetX MNXR105462, MNXR99239.
- formaldehyde + GSH + NAD+ <-> formylglutathione + H+ + NADH in the cytosol. MAR08530 (EC 1.1.1.1), encoded by ADHFE1 or ADH6 or ADH1A or ADH7 or ADH1B or ADH5 or ADH4 or ADH1C. MetaNetX MNXR99238.
- PAPS + triiodothyronine -> 3,5,3-triiodothyronine-4-sulfate + H+ + PAP in the cytosol. MAR08534 (EC 2.8.2.1), encoded by SULT1A1 or SULT1A2 or SULT1A4 or SULT1A3. MetaNetX MNXR104937.
- O2 + tetrahydrobiopterin + tyrosine -> 4alpha-hydroxytetrahydrobiopterin + L-dopa in the cytosol. L-tyrosine,tetrahydrobiopterin:oxygen oxidoreductase(3-hydroxylating) (EC 1.14.16.2), encoded by TH. Rhea 18201; KEGG R07212; MetaNetX MNXR104986.
- 2 L-dopa + O2 -> 2 H2O + 2 L-dopaquinone in the cytosol. 3,4-dihydroxy-L-phenylalanine:oxygen oxidoreductase (EC 1.14.18.1), encoded by TYR. Rhea 34288, 34287; KEGG R00045; MetaNetX MNXR104992.
- O2 + 2 tyrosine -> 2 L-dopa in the cytosol. 1,2-benzenediol:oxygen oxidoreductase (EC 1.14.18.1), encoded by TYR. KEGG R00031; MetaNetX MNXR104991.
- 2 4-coumarate + O2 -> 2 caffeate in the cytosol. MAR08630 (EC 1.14.18.1), encoded by TYR. MetaNetX MNXR104663.
- 5,6-dihydroxyindole-2-carboxylate -> Melanin in the cytosol. Tyrosinase, encoded by TYRP1. PMID 9434945. MetaNetX MNXR104987.
- H2O + 3,3-diiodo-L-thyronine-4-O-sulfate <-> H+ + sulfate + 3,3-diiodo-L-thyronine in the Golgi apparatus. Steryl-Sulfatase (EC 3.1.6.2), encoded by STS. PMID 11861502, 2765556, 3988241, 7263841, 8767510.
- H2O + 3,5-diiodo-L-thyronine-4-O-sulfate <-> H+ + sulfate + 3,5-diiodo-L-thyronine in the Golgi apparatus. Steryl-Sulfatase (EC 3.1.6.2), encoded by STS. PMID 11861502, 2765556, 3988241, 7263841, 8767510.
- H2O + 3-monoiodo-L-thyronine-4-O-sulfate <-> H+ + sulfate + 3-monoiodo-L-thyronine in the Golgi apparatus. Steryl-Sulfatase (EC 3.1.6.2), encoded by STS. PMID 11861502, 2765556, 3988241, 7263841, 8767510.
- H2O + 3,3-diiodo-L-thyronine-4-O-sulfate <-> 3,3-diiodo-L-thyronine + H+ + sulfate in the endoplasmic reticulum. Steryl-Sulfatase (EC 3.1.6.2), encoded by STS. PMID 11861502, 2765556, 3988241, 7263841, 8767510.
- H2O + 3,5-diiodo-L-thyronine-4-O-sulfate <-> 3,5-diiodo-L-thyronine + H+ + sulfate in the endoplasmic reticulum. Steryl-Sulfatase (EC 3.1.6.2), encoded by STS. PMID 11861502, 2765556, 3988241, 7263841, 8767510.
- H2O + 3-monoiodo-L-thyronine-4-O-sulfate <-> 3-monoiodo-L-thyronine + H+ + sulfate in the endoplasmic reticulum. Steryl-Sulfatase (EC 3.1.6.2), encoded by STS. PMID 11861502, 2765556, 3988241, 7263841, 8767510.
- UDP-glucuronate + 3,5,3,5-Tetraiodothyroacetate -> H+ + UDP + 3,5,3,5-Tetraiodothyroacetate-Beta-D-Glucuronoside in the cytosol. Glucuronosyltransferase (EC 2.4.1.17), encoded by UGT1A1. PMID 3090812, 7364927, 8070342, 9633995.
- UDP-glucuronate + 3,5,3,5-Tetraiodothyroacetate -> H+ + UDP + 3,5,3,5-Tetraiodothyroacetate-Beta-D-Glucuronoside in the endoplasmic reticulum. Glucuronosyltransferase (EC 2.4.1.17), encoded by UGT2B10 or UGT2B28 or UGT2B4 or UGT1A6 or UGT2B7 or UGT2B15 or UGT2B17 or UGT2B11 or UGT1A5 or UGT1A9 or UGT1A1 or UGT1A10 or UGT1A3 or UGT1A7 or UGT1A4. PMID 3090812, 7364927, 8070342, 9633995. MetaNetX MNXR103486.
- UDP-glucuronate + 3,3,5-Triiodothyroacetate -> H+ + UDP + 3,3,5-Triiodothyroacetate-Beta-D-Glucuronoside in the cytosol. Glucuronosyltransferase (EC 2.4.1.17), encoded by UGT1A1. PMID 2229315, 8070342, 9633995.
- UDP-glucuronate + 3,3,5-Triiodothyroacetate -> H+ + UDP + 3,3,5-Triiodothyroacetate-Beta-D-Glucuronoside in the endoplasmic reticulum. Glucuronosyltransferase (EC 2.4.1.17), encoded by UGT2B10 or UGT2B28 or UGT2B4 or UGT1A6 or UGT2B7 or UGT2B15 or UGT2B17 or UGT2B11 or UGT1A5 or UGT1A9 or UGT1A1 or UGT1A10 or UGT1A3 or UGT1A7 or UGT1A4. PMID 2229315, 8070342, 9633995. MetaNetX MNXR103487.
- UDP-glucuronate + 3,5,3-Triiodothyroacetate -> H+ + UDP + 3,5,3-Triiodothyroacetate-Beta-D-Glucuronoside in the cytosol. Glucuronosyltransferase (EC 2.4.1.17), encoded by UGT1A1. PMID 2229315, 8070342, 9633995.
- UDP-glucuronate + 3,5,3-Triiodothyroacetate -> H+ + UDP + 3,5,3-Triiodothyroacetate-Beta-D-Glucuronoside in the endoplasmic reticulum. Glucuronosyltransferase (EC 2.4.1.17), encoded by UGT2B10 or UGT2B28 or UGT2B4 or UGT1A6 or UGT2B7 or UGT2B15 or UGT2B17 or UGT2B11 or UGT1A5 or UGT1A9 or UGT1A1 or UGT1A10 or UGT1A3 or UGT1A7 or UGT1A4. PMID 2229315, 8070342, 9633995. MetaNetX MNXR103489.
- UDP-glucuronate + 3,5-Diiodothyroacetate -> H+ + UDP + 3,5-Diiodothyroacetate-Beta-D-Glucuronoside in the cytosol. Glucuronosyltransferase (EC 2.4.1.17), encoded by UGT1A1. PMID 2627761, 7410532, 8070342, 9633995.
- UDP-glucuronate + 3,5-Diiodothyroacetate -> H+ + UDP + 3,5-Diiodothyroacetate-Beta-D-Glucuronoside in the endoplasmic reticulum. Glucuronosyltransferase (EC 2.4.1.17), encoded by UGT2B10 or UGT2B28 or UGT2B4 or UGT1A6 or UGT2B7 or UGT2B15 or UGT2B17 or UGT2B11 or UGT1A5 or UGT1A9 or UGT1A1 or UGT1A10 or UGT1A3 or UGT1A7 or UGT1A4. PMID 2627761, 7410532, 8070342, 9633995. MetaNetX MNXR103490.
- GSH + L-dopaquinone <-> 5-S-glutathionyl-L-dopa in the peroxisome. Glutathione Transferase (EC 2.5.1.18), encoded by GSTK1. PMID 10903891. MetaNetX MNXR103572.
- GSH + adrenochrome <-> 5-S-glutathionyl-adrenochrome hydroquinone in the peroxisome. Glutathione Transferase (EC 2.5.1.18), encoded by GSTK1. PMID 9038184, 9164836. MetaNetX MNXR103691.
- GSH + noradrenochrome <-> 5-S-glutathionyl-noradrenochrome hydroquinone in the peroxisome. Glutathione Transferase (EC 2.5.1.18), encoded by GSTK1. PMID 9038184, 9164836. MetaNetX MNXR103692.
- GSH + L-dopachrome <-> 5-S-glutathionyl-dopachrome hydroquinone in the peroxisome. Glutathione Transferase (EC 2.5.1.18), encoded by GSTK1. PMID 10903891. MetaNetX MNXR103693.
- GSH + dopaminochrome <-> 5-S-glutathionyl-aminochrome reduced in the peroxisome. Glutathione Transferase (EC 2.5.1.18), encoded by GSTK1. PMID 10783391, 12042665, 12618591, 12720545, 14742434, 1885604, 2034681, 2345169, 7587384, 7789971, 8276420, 8307579, 8473333, 8617495, 8703034, 9278457, 9396740, 9417084, 9480897, 9503014. MetaNetX MNXR103694.
- H2O2 + dopamine -> 2 H2O + dopamine-O-quinone in the lysosome. Peroxidase (EC 1.11.1.7), encoded by MPO or PRDX6. PMID 9164836. MetaNetX MNXR103787.
- H2O2 + dopamine -> 2 H2O + dopamine-O-quinone in the peroxisome. Peroxidase (EC 1.11.1.7), no gene assigned. PMID 9164836. MetaNetX MNXR103787.
- GSH + dopamine-O-quinone <-> 5-S-glutathionyl-dopamine in the peroxisome. Glutathione Transferase (EC 2.5.1.18), encoded by GSTK1. PMID 10903891, 9164836. MetaNetX MNXR103648.
- O2 + hordenine -> H2O + N,N-dimethyldopaminequinone in the Golgi apparatus. Tyrosinase (EC 1.14.18.1), encoded by TYR. PMID 10620346. MetaNetX MNXR103839.
- O2 + hordenine -> H2O + N,N-dimethyldopaminequinone in the lysosome. Tyrosinase (EC 1.14.18.1), encoded by TYR. PMID 10620346. MetaNetX MNXR103839.
- noradrenaline -> 5 H+ + noradrenochrome in the endoplasmic reticulum. Methionine Synthase (EC 2.1.1.13), no gene assigned. MetaNetX MNXR104047.
- acetyl-CoA + tyrosine -> CoA + H+ + N-Acetyl-Tyrosine in the mitochondria. Acetylation of Tyrosine (EC 2.3.1.1), no gene assigned. PMID 7705801, 2507878, 11005799.
- fumarylacetoacetate + H+ + NADH -> NAD+ + Succinyl-Acetoacetate in the cytosol. Alternative Route for Formation of Succinylacetone, from Fumarylacetoacetate, no gene assigned. PMID 270706, 8790725, 12052898, 16448836, 7246125, 8776026.
- H+ + Succinyl-Acetoacetate -> CO2 + Succinylacetone in the cytosol. Alternative Route for Formation of Succinylacetone, from Succinyl-Acetoacetate, no gene assigned. PMID 270706, 8790725, 12052898, 16448836, 7246125, 8776026.
- 4-maleylacetoacetate + H+ + NADH -> NAD+ + Succinyl-Acetoacetate in the cytosol. Alternative Route for Formation of Succinylacetone, from Maleylacetoacetate, no gene assigned. PMID 270706, 8790725, 12052898, 16448836, 7246125, 8776026.
- 3-O-methyldopa + AKG <-> glutamate + Vanilpyruvic Acid in the cytosol. Formation of Vanilpyruvic Acid from Vanilalanine (EC 2.6.1.2), encoded by GPT2 or GPT.
- H+ + NADH + Vanilpyruvic Acid <-> NAD+ + Vanil-Lactate in the cytosol. Formation of Vanil-Lactate, no gene assigned.
- acetyl-CoA + 3-O-methyldopa -> CoA + H+ + N-Acetylvanilalanine in the mitochondria. Acetylation of 3-Methoxy-Tyrosine, no gene assigned.
- 3,4-dihydroxyphenylacetaldehyde + H+ + NADPH -> NADP+ + 3,4-Dihydroxyphenylethanol in the cytosol. 3, 4-Dihydroxyphenylethanol:NADP+ Reductase (EC 1.1.1.2), encoded by AKR1A1. PMID 10797558.
- H2O + 5-S-glutathionyl-L-dopa <-> glutamate + 5-S-Cysteinylglycine Dopa in the extracellular. Gamma-Glutamyltransferase (EC 2.3.2.2), encoded by GGT5. PMID 9195564.
- H2O + 5-S-Cysteinylglycine Dopa -> glycine + 5-S-cysteinyldopa in the extracellular. Cysteinylglycine Dipeptidase, no gene assigned. PMID 9195564.
- H2O + NAD+ + phenylacetaldehyde -> 2 H+ + NADH + phenylacetate in the mitochondria. Phenylacetaldehyde:NAD+ oxidoreductase (EC 1.2.1.5, 1.2.1.39), encoded by ALDH3B1 or ALDH3A1 or ALDH3B2 or ALDH1A3. PMID 15230339. Rhea 21392; KEGG R02536; MetaNetX MNXR95743.
- 2 H+ + NADPH + phenylacetate <-> H2O + NADP+ + phenylacetaldehyde in the mitochondria. Aldehyde:NADP+ oxidoreductase (EC 1.2.1.5), encoded by ALDH3B1 or ALDH3A1 or ALDH3B2 or ALDH1A3. PMID 17379813, 18621017. KEGG R02537; MetaNetX MNXR95742.
- 2 H+ + H2O2 + 2 iodide -> 2 H2O + iodine in the cytosol. iodide:hydrogen-peroxide oxidoreductase (EC 1.11.1.8), encoded by TPO. Rhea 23336; KEGG R02810; MetaNetX MNXR104857.
- 3-iodo-L-tyrosine + iodine -> 3,5-diiodo-L-tyrosine + H+ + iodide in the cytosol. MAR08543 (EC 1.11.1.8), encoded by TPO. MetaNetX MNXR100792.
- iodine + tyrosine -> 3-iodo-L-tyrosine + H+ + iodide in the cytosol. MAR08544 (EC 1.11.1.8), encoded by TPO. MetaNetX MNXR100795.
- 2 2-carboxy-2,3-dihydro-5,6-dihydroxyindole + O2 -> 2 H2O + 2 L-dopachrome in the cytosol. MAR08533 (EC 1.14.18.1), encoded by TYR. MetaNetX MNXR97753.
- H+ + L-dopachrome + NADH <-> 2-carboxy-2,3-dihydro-5,6-dihydroxyindole + NAD+ in the cytosol. MAR03599, no gene assigned. PMID 11744399. MetaNetX MNXR103828.
- H+ + L-dopachrome -> CO2 + dopaminochrome in the cytosol. L-Dopachrome Decarboxylation, no gene assigned. PMID 23683503. KEGG R03674; MetaNetX MNXR108330.
- 2,3-Dihydro-1H-Indole-5,6-Dione <-> dopaminochrome in the cytosol. 2, 3-Dihydro-1H-Indole-5, 6-Dione Tautomerization, no gene assigned.
- 2 dopaminochrome + O2 -> 2 H2O + 2 indole-5,6-quinone in the cytosol. Tyrosinase: 5, 6-Dihydroxyindole Oxygen Oxidoreductase (EC 1.14.18.1), encoded by TYR. PMID 24548101. Rhea 33516, 33515; KEGG R04884; MetaNetX MNXR109190.
- 5,6-dihydroxyindole-2-carboxylate + O2 + indole-5,6-quinone -> H2O + eumelanin in the cytosol. MAR08540, no gene assigned. MetaNetX MNXR104987.
- leukoaminochrome + O2 -> H2O2 + 2,3-Dihydro-1H-Indole-5,6-Dione in the cytosol. Leukoaminochrome Autoxidation, no gene assigned. PMID 22966478.
- H+ + NADPH + 2,3-Dihydro-1H-Indole-5,6-Dione -> leukoaminochrome + NADP+ in the cytosol. Dt-Diaphorase: NADP Quinone Oxireductase, encoded by NQO1. PMID 22966478.
- H+ + NADH + 2,3-Dihydro-1H-Indole-5,6-Dione -> leukoaminochrome + NAD+ in the cytosol. Dt-Diaphorase: NAD Quinone Oxireductase, encoded by NQO1. PMID 22966478.
- GSH + 2,3-Dihydro-1H-Indole-5,6-Dione <-> 4-S-Glutathionyl-5,6-Dihydroxyindoline in the cytosol. 2, 3-Dihydro-1H-Indole-5, 6-Dione Glutathione Conjugation (EC 2.5.1.18), encoded by GSTM2. PMID 24548101.

Genes: HMGCL, DDC, AOC1, MAOB, AOC3, AOC2, MAOA, ALDH3B1, ALDH3A1, ALDH3B2, ALDH1A3, AOX1, TPO, SULT1A1, SULT1A2, SULT1A4, SULT1A3, DUOX1, DUOX2, ADHFE1, ADH6, ADH1A, ADH7, ADH1B, ADH5, ADH4, ADH1C, TYR, TH, TYRP1, STS, UGT1A1, UGT2B10, UGT2B28, UGT2B4, UGT1A6, UGT2B7, UGT2B15, UGT2B17, UGT2B11, UGT1A5, UGT1A9, UGT1A10, UGT1A3, UGT1A7, UGT1A4, GSTK1, MPO, PRDX6, GPT2, GPT, CHPF, CHSY1, CSGALNACT1, CSGALNACT2, CHSY3, AKR1A1, GGT5, NQO1, GSTM2

Subsystem: Tyrosine metabolism